# tRNA Charging (SMP0390154)

Organism: Vibrio fluvialis 560
Category: Metabolite Pathway / Metabolic
Propagated by homology from SMP0000820

## Description
This pathway is a compilation of Escherichia coli tRNA charging reactions involving amino acids transported into the cell. The aminoacyl-tRNA synthetase is an enzyme that attaches the appropriate amino acid onto its tRNA by catalyzing the esterification of a specific cognate amino acid or its precursor to one of all its compatible cognate tRNAs to form an aminoacyl-tRNA, which plays an important role in RNA translation. 20 different Aminoacyl-tRNA synthetases can make 20 different types of aa-tRNA for each amino acid according to the genetic code. This process is called "charging" or "loading" the tRNA with amino acid. Ribosome can transfer the amino acid from tRNA to a growing peptide after the tRNA is charged.